5-aminoimidazole ribonucleotide biosynthesis I in Isoalcanivorax pacificus
Subsystem of Alcanivorax-pacificus (paromita98/RECONSTRUCTION-OF-GENOME-SCALE-METABOLIC-MODEL), a genome-scale metabolic model of Isoalcanivorax pacificus. It holds 5 reactions and 3 genes.

reaction | equation | compartment | EC | gene rule | PMID
rxn00790_c0: 5-phosphoribosylamine:diphosphate phospho-alpha-D-ribosyltransferase (glutamate-amidating) | H2O + L-Glutamine + PRPP → PPi + H+ + L-Glutamate + 5-Phosphoribosylamine | cytosol | 2.4.2.14 | NZ_CP004387_1_1841104_1842561 | -
rxn02895_c0: 5-Phospho-D-ribosylamine:glycine ligase (ADP-forming) | ATP + Glycine + 5-Phosphoribosylamine → Phosphate + H+ + ADP + GAR | cytosol | 6.3.4.13, 6.3.1.3 | NZ_CP004387_1_3161990_3163270 | -
rxn03004_c0: 10-Formyltetrahydrofolate:5'-phosphoribosylglycinamide formyltransferase | 10-Formyltetrahydrofolate + GAR ⇌ H+ + Tetrahydrofolate + N-Formyl-GAR | cytosol | 2.1.2.2 | - | -
rxn03084_c0: 5'-Phosphoribosylformylglycinamide:L-glutamine amido-ligase (ADP-forming) | H2O + ATP + L-Glutamine + N-Formyl-GAR → Phosphate + H+ + ADP + L-Glutamate + 5'-Phosphoribosylformylglycinamidine | cytosol | 6.3.5.3 | - | -
rxn02937_c0: 2-(Formamido)-N1-(5-phosphoribosyl)acetamidine cyclo-ligase (ADP-forming) | ATP + 5'-Phosphoribosylformylglycinamidine → Phosphate + H+ + ADP + AIR | cytosol | 6.3.3.1 | NZ_CP004387_1_2628165_2629163 | -

Genes: NZ_CP004387_1_1841104_1842561, NZ_CP004387_1_3161990_3163270, NZ_CP004387_1_2628165_2629163